One subsystem of AGORA2 Klebsiella pneumoniae subsp pneumoniae WGLW5, a genome-scale metabolic model of Klebsiella pneumoniae subsp pneumoniae WGLW5, version 2.01: 8 reactions and 17 genes.
Reactions are grouped by the subsystem they have in other AGORA2 strains.

- alpha-L-Fucoside + H2O <=> L-fucose + alcohol in the cytoplasm. alpha-L-fucoside fucohydrolase, encoded by WP_004183017.1.
- CMP-N-acetyl-beta-neuraminate(2-) + alpha-N-acetylneuraminosyl-(2->3)-beta-D-galactosyl-(1->4)-beta-D-glucosylceramide(1-) <=> CMP + GD3 + H+ in the cytoplasm. CMP-N-acetylneuraminate:alpha-N-acetylneuraminyl-2,3-beta-D-galactoside alpha-2,8-N-acetylneuraminyltransferase, encoded by HMPREF1308_RS24295 or WP_004144656.1.
- alpha-N-Acetylneuraminyl-2,3-beta-D-galactosyl-R + CMP-N-acetyl-beta-neuraminate(2-) <=> alpha-N-Acetylneuraminyl-2,8-alpha-N-acetylneuraminyl-2,3-beta-D- galactosyl-R + CMP + H+ in the cytoplasm. CMP-N-acetylneuraminate:alpha-N-acetylneuraminyl-2,3-beta-D-galactoside alpha-2,8-N-acetylneuraminyltransferase, encoded by WP_004144656.1 or HMPREF1308_RS24295.
- N-acetylneuraminate + GT1b <=> GQ1 + H2O in the cytoplasm. Acylneuraminyl hydrolase, encoded by HMPREF1308_RS09980 or HMPREF1308_RS16810 or WP_004174521.1 or HMPREF1308_RS10815 or WP_002912825.1.
- N-acetylneuraminate + D-galactosyl-N-acylsphingosine + H+ <=> N-Acetylneuraminyl-Galactosylceramide + H2O in the cytoplasm. Acylneuraminyl hydrolase, encoded by HMPREF1308_RS16810 or HMPREF1308_RS10815 or WP_004174521.1 or WP_002912825.1 or HMPREF1308_RS09980.
- D-galactopyranose 1-phosphate + H2O <=> L-Galactose + phosphate in the cytoplasm. beta-L-galactose-1-phosphate phosphohydrolase, encoded by WP_002911505.1.
- ganglioside GM1 + H2O <=> N-Acetyl-D-galactosaminyl-1,4-beta-N-acetylneuraminyl-2,3-alpha-D- galactosyl-1,4-beta-D-glucosylceramide + D-Galactose in the cytoplasm. D-Galactosyl-N-acetyl-D-galactosaminyl-(N-acetylneuraminyl)-D- galactosyl-D-glucosylceramide galactohydrolase, encoded by HMPREF1308_RS01365 or WP_004186664.1 or HMPREF1308_RS24005 or WP_004183202.1 or HMPREF1308_RS03805 or HMPREF1308_RS18500.
- D-Galactosyl-1,4-beta-D-glucosyl-R + UDP-D-galactose(2-) <=> D-Galactosyl-1,3-beta-D-galactosyl-1,4-beta-D-glucosyl-R + H+ + UDP in the cytoplasm. UDP-alpha-D-galactose:D-galactosyl-(1->4)-beta-D-glucosyl-R 3-beta-galactosyltransferase, encoded by HMPREF1308_RS25160 or WP_002889374.1.

Genes: WP_004183017.1, HMPREF1308_RS24295, WP_004144656.1, HMPREF1308_RS09980, HMPREF1308_RS16810, WP_004174521.1, HMPREF1308_RS10815, WP_002912825.1, WP_002911505.1, HMPREF1308_RS01365, WP_004186664.1, HMPREF1308_RS24005, WP_004183202.1, HMPREF1308_RS03805, HMPREF1308_RS18500, HMPREF1308_RS25160, WP_002889374.1

Subsystem: N-glycan degradation